One subsystem of AGORA2 Staphylococcus aureus subsp aureus JKD6159, a genome-scale metabolic model of Staphylococcus aureus subsp aureus JKD6159, version 2.01: 161 reactions and 23 genes.

reaction | equation | compartment | EC | gene rule | PMID
14-methyl-hexa-decanoyl-ACP[acyl-carrier-protein] transferase | 14-methyl-hexa-decanoyl-ACP + CoA <-> acyl carrier protein + fa12coa,Anteiso-C17:0 CoA Anteisoheptadecanoyl-CoA | cytosol | 2.3.1.180 | SAA6159_RS05770 | -
2-methylbutanoyl-CoA[acyl-carrier-protein] transferase | 2-methylbutanoyl-CoA(4-) + acyl carrier protein <-> 2-methylbutanoyl-ACP,2-methylbutyryl-ACP + CoA | cytosol | 2.3.1.180 | SAA6159_RS05770 | -
12-methyl-tetra-decanoyl-ACP[acyl-carrier-protein] transferase | 12-methyl-tetra-decanoyl-ACP + CoA <-> acyl carrier protein + fa4coa,Anteiso-C15:0 CoA Anteisopentadecanoyl-CoA | cytosol | 2.3.1.180 | SAA6159_RS05770 | -
2-methylpropionyl-CoA[acyl-carrier-protein] transferase | acyl carrier protein + isobutyryl-CoA(4-) <-> 2-methylpropionyl-ACP,isobutyryl-ACP + CoA | cytosol | 2.3.1.180 | SAA6159_RS05770 | -
14-methyl-pentadecanoyl-ACP[acyl-carrier-protein] transferase | 14-methyl-pentadecanoyl-ACP + CoA <-> acyl carrier protein + fa6coa,Iso-C16:0 CoA Isohexadecanoyl-CoA | cytosol | 2.3.1.180 | SAA6159_RS05770 | -
15-methyl-hexa-decanoyl-ACP[acyl-carrier-protein] transferase | 15-methyl-hexa-decanoyl-ACP + CoA <-> acyl carrier protein + fa11coa, Iso-C17:0 CoA Isoheptadecanoyl-CoA | cytosol | 2.3.1.180 | SAA6159_RS05770 | -
13-methyl-tetra-decanoyl-ACP[acyl-carrier-protein] transferase | 13-methyl-tetra-decanoyl-ACP + CoA <-> acyl carrier protein + fa3coa,Iso-C15:0 CoA Isopentadecanoyl-CoA | cytosol | 2.3.1.180 | SAA6159_RS05770 | -
12-methyl-tridecanoyl-ACP[acyl-carrier-protein] transferase | 12-methyl-tridecanoyl-ACP + CoA <-> acyl carrier protein + fa1coa,Iso-C14:0 CoA Isotetradecanoyl-CoA | cytosol | 2.3.1.180 | SAA6159_RS05770 | -
3-methylbutanoyl-CoA[acyl-carrier-protein] transferase | acyl carrier protein + Isovaleryl-CoA <-> 3-methylbutanoyl-ACP,isovaleryl-ACP + CoA | cytosol | 2.3.1.180 | SAA6159_RS05770 | -
hexadecanoyl-ACP[acyl-carrier-protein] transferase | CoA + Palmitoyl-ACP (n-C16:0ACP) <-> acyl carrier protein + Palmitoyl-CoA (n-C16:0CoA) | cytosol | 2.3.1.180 | SAA6159_RS05770 | -
stearyl-ACP[acyl-carrier-protein] transferase | CoA + Octadecanoyl-ACP (n-C18:0ACP) <-> acyl carrier protein + Stearoyl-CoA (n-C18:0CoA) | cytosol | 2.3.1.180 | SAA6159_RS05770 | -
tetradecanoyl-ACP[acyl-carrier-protein] transferase | CoA + Myristoyl-ACP (n-C14:0ACP) <-> acyl carrier protein + Tetradecanoyl-CoA (n-C14:0CoA) | cytosol | 2.3.1.180 | SAA6159_RS05770 | -
myristoyl-1-acylglycerol-3-phosphate O-acyltransferase | 1-tetradecanoyl-sn-glycerol 3-phosphate + Tetradecanoyl-CoA (n-C14:0CoA) -> CoA + 1,2-ditetradecanoyl-sn-glycerol 3-phosphate | cytosol | 2.3.1.51 | SAA6159_RS08760 | -
CDP-diacylglycerol synthetase (n-C14:0) | CTP + H+ + 1,2-ditetradecanoyl-sn-glycerol 3-phosphate -> CDP-1,2-ditetradecanoylglycerol + Diphosphate | cytosol | 2.7.7.41 | SAA6159_RS05955 | -
Phosphatidylglycerol synthase (n-C14:0) | CDP-1,2-ditetradecanoylglycerol + Glycerol 3-phosphate -> CMP + H+ + Phosphatidylglycerophosphate (ditetradecanoyl, n-C14:0) | cytosol | 2.7.8.5 | SAA6159_RS06065 | -
stearoyl-1-acylglycerol-3-phosphate O-acyltransferase | 1-octadecanoyl-sn-glycerol 3-phosphate + Stearoyl-CoA (n-C18:0CoA) -> CoA + 1,2-dioctadecanoyl-sn-glycerol 3-phosphate | cytosol | 2.3.1.51 | SAA6159_RS08760 | -
CDP-diacylglycerol synthetase (n-C18:0) | CTP + H+ + 1,2-dioctadecanoyl-sn-glycerol 3-phosphate -> CDP-1,2-dioctadecanoylglycerol + Diphosphate | cytosol | 2.7.7.41 | SAA6159_RS05955 | -
Phosphatidylglycerol synthase (n-C18:0) | CDP-1,2-dioctadecanoylglycerol + Glycerol 3-phosphate -> CMP + H+ + Phosphatidylglycerophosphate (dioctadecanoyl, n-C18:0) | cytosol | 2.7.8.5 | SAA6159_RS06065 | -
phosphatidylglycerol phosphate phosphatase (n-C18:0) | H2O + Phosphatidylglycerophosphate (dioctadecanoyl, n-C18:0) -> Phosphatidylglycerol (dioctadecanoyl, n-C18:0) + phosphate | cytosol | 3.1.3.27 | - | -
stearoyl-cardiolipin synthase | 2 Phosphatidylglycerol (dioctadecanoyl, n-C18:0) <-> cardiolipin (tetraoctadecanoyl, n-C18:0) + Glycerol | cytosol | 2.7.8.- | SAA6159_RS06295 or SAA6159_RS10800 | -
myristoyl-cardiolipin synthase | 2 Phosphatidylglycerol (ditetradecanoyl, n-C14:0) <-> cardiolipin (tetratetradecanoyl, n-C14:0) + Glycerol | cytosol | 2.7.8.- | SAA6159_RS10800 or SAA6159_RS06295 | -
palmitoyl-cardiolipin synthase | 2 Phosphatidylglycerol (dihexadecanoyl, n-C16:0) <-> cardiolipin (tetrahexadecanoyl, n-C16:0) + Glycerol | cytosol | 2.7.8.- | SAA6159_RS10800 or SAA6159_RS06295 | -
anteisopentadecanoyl-cardiolipin synthase | 2 Phosphatidylglycerol (12-methyl-tetradecanoyl, anteiso-C15) <-> cardiolipin (12-methyl-tetradecanoyl, anteiso-C15) + Glycerol | cytosol | 2.7.8.- | SAA6159_RS06295 or SAA6159_RS10800 | -
anteisoheptadecanoyl-cardiolipin synthase | 2 Phosphatidylglycerol (14-methyl-hexadecanoyl, anteiso-C17) <-> cardiolipin (14-methyl-hexadecanoyl, anteiso-C17) + Glycerol | cytosol | 2.7.8.- | SAA6159_RS10800 or SAA6159_RS06295 | -
isotetradecanoyl-cardiolipin synthase | 2 Phosphatidylglycerol (12-methyltridecanoyl, iso-C14) <-> cardiolipin (12-methyl-tridecanoyl, iso-C14) + Glycerol | cytosol | 2.7.8.- | SAA6159_RS06295 or SAA6159_RS10800 | -
isopentadecanoyl-cardiolipin synthase | 2 Phosphatidylglycerol (13-methyltetradecanoyl, iso-C15) <-> cardiolipin (13-methyl-tetradecanoyl, iso-C15) + Glycerol | cytosol | 2.7.8.- | SAA6159_RS06295 or SAA6159_RS10800 | -
isohexadecanoyl-cardiolipin synthase | 2 Phosphatidylglycerol (14-methylpentadecanoyl, iso-C16) <-> cardiolipin (14-methyl-pentadecanoyl, iso-C16) + Glycerol | cytosol | 2.7.8.- | SAA6159_RS06295 or SAA6159_RS10800 | -
isoheptadecanoyl-cardiolipin synthase | 2 Phosphatidylglycerol (15-methyl-hexadecanoyl, iso-C17) <-> cardiolipin (15-methyl-hexadecanoyl, iso-C17) + Glycerol | cytosol | 2.7.8.- | SAA6159_RS10800 or SAA6159_RS06295 | -
Glycerol Kinase | ATP + Glycerol -> ADP + Glycerol 3-phosphate + H+ | cytosol | 2.7.1.30 | SAA6159_RS06145 | -
glycerol-3-phosphate acyltransferase (C12:0) | Dodecanoyl-ACP (n-C12:0ACP) + Glycerol 3-phosphate -> 1-acyl-sn-glycerol 3-phosphate(2-) + acyl carrier protein | cytosol | 2.3.1.15 | SAA6159_RS06480 and SAA6159_RS05765 | -
1-tetradecanoyl-sn-glycerol 3-phosphate O-acyltransferase (n-C12:0) | 1-acyl-sn-glycerol 3-phosphate(2-) + Dodecanoyl-ACP (n-C12:0ACP) -> acyl carrier protein + 1,2-didodecanoyl-sn-glycerol 3-phosphate | cytosol | 2.3.1.51 | SAA6159_RS08760 | -
CDP-diacylglycerol synthetase (n-C12:0) | CTP + H+ + 1,2-didodecanoyl-sn-glycerol 3-phosphate -> CDP-1,2-didodecanoylglycerol + Diphosphate | cytosol | 2.7.7.41 | SAA6159_RS05955 | -
Phosphatidylglycerol synthase (n-C12:0) | CDP-1,2-didodecanoylglycerol + Glycerol 3-phosphate -> CMP + H+ + Phosphatidylglycerophosphate (didodecanoyl, n-C12:0) | cytosol | 2.7.8.5 | SAA6159_RS06065 | -
Lysophospholipase L1 (2-acylglycerophosphotidate, n-C12:0) | 1-acyl-sn-glycerol 3-phosphate(2-) + H2O -> laurate + Glycerol 3-phosphate + H+ | cytosol | 3.1.1.5 | SAA6159_RS06155 or SAA6159_RS08960 | -
glycerol-3-phosphate acyltransferase (C14:0) | Glycerol 3-phosphate + Myristoyl-ACP (n-C14:0ACP) -> 1-tetradecanoyl-sn-glycerol 3-phosphate + acyl carrier protein | cytosol | 2.3.1.15 | SAA6159_RS06480 and SAA6159_RS05765 | -
1-tetradecanoyl-sn-glycerol 3-phosphate O-acyltransferase (n-C14:0) | 1-tetradecanoyl-sn-glycerol 3-phosphate + Myristoyl-ACP (n-C14:0ACP) -> acyl carrier protein + 1,2-ditetradecanoyl-sn-glycerol 3-phosphate | cytosol | 2.3.1.51 | SAA6159_RS08760 | -
Lysophospholipase L1 (2-acylglycerophosphotidate, n-C14:0) | 1-tetradecanoyl-sn-glycerol 3-phosphate + H2O -> Glycerol 3-phosphate + H+ + tetradecanoate (n-C14:0) | cytosol | 3.1.1.5 | SAA6159_RS06155 or SAA6159_RS08960 | -
glycerol-3-phosphate acyltransferase (C14:1) | Glycerol 3-phosphate + cis-tetradec-7-enoyl-[acyl-carrier protein] (n-C14:1) -> 1-tetradec-7-enoyl-sn-glycerol 3-phosphate + acyl carrier protein | cytosol | 2.3.1.15 | SAA6159_RS06480 and SAA6159_RS05765 | -
1-tetradec-7-enoyl-sn-glycerol 3-phosphate O-acyltransferase (n-C14:1) | 1-tetradec-7-enoyl-sn-glycerol 3-phosphate + cis-tetradec-7-enoyl-[acyl-carrier protein] (n-C14:1) -> acyl carrier protein + 1,2-ditetradec-7-enoyl-sn-glycerol 3-phosphate | cytosol | 2.3.1.51 | SAA6159_RS08760 | -
CDP-diacylglycerol synthetase (n-C14:1) | CTP + H+ + 1,2-ditetradec-7-enoyl-sn-glycerol 3-phosphate -> CDP-1,2-ditetradec-7-enoylglycerol + Diphosphate | cytosol | 2.7.7.41 | SAA6159_RS05955 | -
Phosphatidylglycerol synthase (n-C14:1) | CDP-1,2-ditetradec-7-enoylglycerol + Glycerol 3-phosphate -> CMP + H+ + Phosphatidylglycerophosphate (ditetradec-7-enoyl, n-C14:1) | cytosol | 2.7.8.5 | SAA6159_RS06065 | -
Lysophospholipase L1 (2-acylglycerophosphotidate, n-C14:1) | 1-tetradec-7-enoyl-sn-glycerol 3-phosphate + H2O -> Glycerol 3-phosphate + H+ + tetradecenoate (n-C14:1) | cytosol | 3.1.1.5 | SAA6159_RS06155 or SAA6159_RS08960 | -
glycerol-3-phosphate acyltransferase (C16:0) | Glycerol 3-phosphate + Palmitoyl-ACP (n-C16:0ACP) -> 1-hexadecanoyl-sn-glycerol 3-phosphate + acyl carrier protein | cytosol | 2.3.1.15 | SAA6159_RS05765 and SAA6159_RS06480 | -
palmitoyl-1-acylglycerol-3-phosphate O-acyltransferase | 1-hexadecanoyl-sn-glycerol 3-phosphate + Palmitoyl-CoA (n-C16:0CoA) -> CoA + 1,2-dihexadecanoyl-sn-glycerol 3-phosphate | cytosol | 2.3.1.51 | SAA6159_RS08760 | -
CDP-diacylglycerol synthetase (n-C16:0) | CTP + H+ + 1,2-dihexadecanoyl-sn-glycerol 3-phosphate -> CDP-1,2-dihexadecanoylglycerol + Diphosphate | cytosol | 2.7.7.41 | SAA6159_RS05955 | -
Phosphatidylglycerol synthase (n-C16:0) | CDP-1,2-dihexadecanoylglycerol + Glycerol 3-phosphate -> CMP + H+ + Phosphatidylglycerophosphate (dihexadecanoyl, n-C16:0) | cytosol | 2.7.8.5 | SAA6159_RS06065 | -
1-hexadecanoyl-sn-glycerol 3-phosphate O-acyltransferase (n-C16:0) | 1-hexadecanoyl-sn-glycerol 3-phosphate + Palmitoyl-ACP (n-C16:0ACP) -> acyl carrier protein + 1,2-dihexadecanoyl-sn-glycerol 3-phosphate | cytosol | 2.3.1.51 | SAA6159_RS08760 | -
Lysophospholipase L1 (2-acylglycerophosphotidate, n-C16:0) | 1-hexadecanoyl-sn-glycerol 3-phosphate + H2O -> Glycerol 3-phosphate + H+ + Hexadecanoate (n-C16:0) | cytosol | 3.1.1.5 | SAA6159_RS08960 or SAA6159_RS06155 | -
glycerol-3-phosphate acyltransferase (C16:1) | Glycerol 3-phosphate + cis-hexadec-9-enoyl-[acyl-carrier protein] (n-C16:1) -> 1-hexadec-9-enoyl-sn-glycerol 3-phosphate + acyl carrier protein | cytosol | 2.3.1.15 | SAA6159_RS05765 and SAA6159_RS06480 | -
1-hexadec-7-enoyl-sn-glycerol 3-phosphate O-acyltransferase (n-C16:1) | 1-hexadec-9-enoyl-sn-glycerol 3-phosphate + cis-hexadec-9-enoyl-[acyl-carrier protein] (n-C16:1) -> acyl carrier protein + 1,2-dihexadec-9-enoyl-sn-glycerol 3-phosphate | cytosol | 2.3.1.51 | SAA6159_RS08760 | -
CDP-diacylglycerol synthetase (n-C16:1) | CTP + H+ + 1,2-dihexadec-9-enoyl-sn-glycerol 3-phosphate -> CDP-1,2-dihexadec-9-enoylglycerol + Diphosphate | cytosol | 2.7.7.41 | SAA6159_RS05955 | -
Phosphatidylglycerol synthase (n-C16:1) | CDP-1,2-dihexadec-9-enoylglycerol + Glycerol 3-phosphate -> CMP + H+ + Phosphatidylglycerophosphate (dihexadec-9-enoyl, n-C16:1) | cytosol | 2.7.8.5 | SAA6159_RS06065 | -
Lysophospholipase L1 (2-acylglycerophosphotidate, n-C16:1) | 1-hexadec-9-enoyl-sn-glycerol 3-phosphate + H2O -> Glycerol 3-phosphate + H+ + Hexadecenoate (n-C16:1) | cytosol | 3.1.1.5 | SAA6159_RS08960 or SAA6159_RS06155 | -
glycerol-3-phosphate acyltransferase (C18:0) | Glycerol 3-phosphate + Octadecanoyl-ACP (n-C18:0ACP) -> 1-octadecanoyl-sn-glycerol 3-phosphate + acyl carrier protein | cytosol | 2.3.1.15 | SAA6159_RS05765 and SAA6159_RS06480 | -
1-octadecanoyl-sn-glycerol 3-phosphate O-acyltransferase (n-C18:0) | 1-octadecanoyl-sn-glycerol 3-phosphate + Octadecanoyl-ACP (n-C18:0ACP) -> acyl carrier protein + 1,2-dioctadecanoyl-sn-glycerol 3-phosphate | cytosol | 2.3.1.51 | SAA6159_RS08760 | -
Phosphatidate phosphatase (n-C18:0) | H2O + 1,2-dioctadecanoyl-sn-glycerol 3-phosphate -> 1,2-Diacyl-sn-glycerol (dioctadecanoyl, n-C18:0) + phosphate | cytosol | 3.1.3.4 | - | -
diacylglycerol kinase (n-C18:0) | 1,2-Diacyl-sn-glycerol (dioctadecanoyl, n-C18:0) + ATP -> ADP + H+ + 1,2-dioctadecanoyl-sn-glycerol 3-phosphate | cytosol | 2.7.1.107 | SAA6159_RS07975 | -
Lysophospholipase L1 (2-acylglycerophosphotidate, n-C18:0) | 1-octadecanoyl-sn-glycerol 3-phosphate + H2O -> Glycerol 3-phosphate + H+ + octadecanoate (n-C18:0) | cytosol | 3.1.1.5 | SAA6159_RS06155 or SAA6159_RS08960 | -
glycerol-3-phosphate acyltransferase (C18:1) | Glycerol 3-phosphate + cis-octadec-11-enoyl-[acyl-carrier protein] (n-C18:1) -> 1-octadec-11-enoyl-sn-glycerol 3-phosphate + acyl carrier protein | cytosol | 2.3.1.15 | SAA6159_RS05765 and SAA6159_RS06480 | -
1-octadec-7-enoyl-sn-glycerol 3-phosphate O-acyltransferase (n-C18:1) | 1-octadec-11-enoyl-sn-glycerol 3-phosphate + cis-octadec-11-enoyl-[acyl-carrier protein] (n-C18:1) -> acyl carrier protein + 1,2-dioctadec-11-enoyl-sn-glycerol 3-phosphate | cytosol | 2.3.1.51 | SAA6159_RS08760 | -
CDP-diacylglycerol synthetase (n-C18:1) | CTP + H+ + 1,2-dioctadec-11-enoyl-sn-glycerol 3-phosphate -> CDP-1,2-dioctadec-11-enoylglycerol + Diphosphate | cytosol | 2.7.7.41 | SAA6159_RS05955 | -
Phosphatidylglycerol synthase (n-C18:1) | CDP-1,2-dioctadec-11-enoylglycerol + Glycerol 3-phosphate -> CMP + H+ + Phosphatidylglycerophosphate (dioctadec-11-enoyl, n-C18:1) | cytosol | 2.7.8.5 | SAA6159_RS06065 | -
Lysophospholipase L1 (2-acylglycerophosphotidate, n-C18:1) | 1-octadec-11-enoyl-sn-glycerol 3-phosphate + H2O -> Glycerol 3-phosphate + H+ + octadecenoate (n-C18:1) | cytosol | 3.1.1.5 | SAA6159_RS08960 or SAA6159_RS06155 | -
anteisopentadecanoyl-glycerol-3-phosphate O-acyltransferase | fa4coa,Anteiso-C15:0 CoA Anteisopentadecanoyl-CoA + Glycerol 3-phosphate + H+ -> 1-anteisopentadecanoyl-sn-glycerol 3-phosphate (12-methyl-tetradecanoyl, anteiso-C15) + CoA | cytosol | 2.3.1.15 | SAA6159_RS06480 and SAA6159_RS05765 | -
anteisopentadecanoyl-1-acylglycerol-3-phosphate O-acyltransferase | 1-anteisopentadecanoyl-sn-glycerol 3-phosphate (12-methyl-tetradecanoyl, anteiso-C15) + fa4coa,Anteiso-C15:0 CoA Anteisopentadecanoyl-CoA -> CoA + H+ + 1,2-dianteisopentadecanoyl-sn-glycerol 3-phosphate (12-methyl-tetradecanoyl, anteiso-C15) | cytosol | 2.3.1.51 | SAA6159_RS08760 | -
anteisopentadecanoyl-phosphatidate cytidylyltransferase | CTP + H+ + 1,2-dianteisopentadecanoyl-sn-glycerol 3-phosphate (12-methyl-tetradecanoyl, anteiso-C15) -> CDP-1,2-dianteisopentadecanoylglycerol (12-methyl-tetradecanoyl, anteiso-C15) + Diphosphate | cytosol | 2.7.7.41 | SAA6159_RS05955 | -
anteisopentadecanoyl-CDPdiacylglycerolsn-glycerol-3-phosphate 3-phosphatidyltransferase | CDP-1,2-dianteisopentadecanoylglycerol (12-methyl-tetradecanoyl, anteiso-C15) + Glycerol 3-phosphate -> CMP + H+ + Phosphatidylglycerophosphate (12-methyl-tetradecanoyl, anteiso-C15) | cytosol | 2.7.8.5 | SAA6159_RS06065 | -
anteisoheptadecanoyl-glycerol-3-phosphate O-acyltransferase | fa12coa,Anteiso-C17:0 CoA Anteisoheptadecanoyl-CoA + Glycerol 3-phosphate -> 1-anteisoheptadecanoyl-sn-glycerol 3-phosphate (14-methyl-hexadecanoyl, anteiso-C17) + CoA | cytosol | 2.3.1.15 | SAA6159_RS05765 and SAA6159_RS06480 | -
anteisoheptadecanoyl-1-acylglycerol-3-phosphate O-acyltransferase | 1-anteisoheptadecanoyl-sn-glycerol 3-phosphate (14-methyl-hexadecanoyl, anteiso-C17) + fa12coa,Anteiso-C17:0 CoA Anteisoheptadecanoyl-CoA -> CoA + 1,2-dianteisoheptadecanoyl-sn-glycerol 3-phosphate (14-methyl-hexadecanoyl, anteiso-C17) | cytosol | 2.3.1.51 | SAA6159_RS08760 | -
anteisoheptadecanoyl-phosphatidate cytidylyltransferase | CTP + H+ + 1,2-dianteisoheptadecanoyl-sn-glycerol 3-phosphate (14-methyl-hexadecanoyl, anteiso-C17) -> CDP-1,2-dianteisoheptadecanoylglycerol (14-methyl-hexadecanoyl, anteiso-C17) + Diphosphate | cytosol | 2.7.7.41 | SAA6159_RS05955 | -
anteisoheptadecanoyl-CDPdiacylglycerolsn-glycerol-3-phosphate 3-phosphatidyltransferase | CDP-1,2-dianteisoheptadecanoylglycerol (14-methyl-hexadecanoyl, anteiso-C17) + Glycerol 3-phosphate -> CMP + H+ + Phosphatidylglycerophosphate (14-methyl-hexadecanoyl, anteiso-C17) | cytosol | 2.7.8.5 | SAA6159_RS06065 | -
anteisoheptadecanoyl-Phosphatidylglycerophosphate phosphohydrolase | H2O + Phosphatidylglycerophosphate (14-methyl-hexadecanoyl, anteiso-C17) -> Phosphatidylglycerol (14-methyl-hexadecanoyl, anteiso-C17) + phosphate | cytosol | 3.1.3.27 | - | -
anteisoheptadecanoyl-CDPdiacylglycerol-serine O-phosphatidyltransferase | CDP-1,2-dianteisoheptadecanoylglycerol (14-methyl-hexadecanoyl, anteiso-C17) + L-serine -> CMP + H+ + Phosphatidylserine (14-methyl-hexadecanoyl, anteiso-C17) | cytosol | 2.7.8.8 | - | -
anteisoheptadecanoyl-phosphatidylserine decarboxylase | H+ + Phosphatidylserine (14-methyl-hexadecanoyl, anteiso-C17) -> CO2 + Phosphatidylethanolamine (14-methyl-hexadecanoyl, anteiso-C17) | cytosol | 4.1.1.65 | - | -
anteisoheptadecanoyl-phosphatidic acid phosphatase | H2O + 1,2-dianteisoheptadecanoyl-sn-glycerol 3-phosphate (14-methyl-hexadecanoyl, anteiso-C17) -> 1,2-Dianteisoheptadecanoyl-sn-glycerol + phosphate | cytosol | 3.1.3.4 | - | -
anteisoheptadecanoyl-UDP-glucosyltransferase (monoglucosyl) | 1,2-Dianteisoheptadecanoyl-sn-glycerol + UDPglucose <-> H+ + Monoglucosyl-1,2 dianteisoheptadecanoylglycerol + UDP | cytosol | - | SAA6159_RS04625 | -
anteisoheptadecanoyl-UDP-glucosyltransferase (diglucosyl) | Monoglucosyl-1,2 dianteisoheptadecanoylglycerol + UDPglucose <-> Diglucosyl-1,2 dianteisoheptadecanoylglycerol + H+ + UDP | cytosol | - | SAA6159_RS04625 | -
anteisoheptadecanoyl-Diacylglycerol kinase | 1,2-Dianteisoheptadecanoyl-sn-glycerol + ATP -> ADP + H+ + 1,2-dianteisoheptadecanoyl-sn-glycerol 3-phosphate (14-methyl-hexadecanoyl, anteiso-C17) | cytosol | 2.7.1.107 | SAA6159_RS07975 | -
isotetradecanoyl-glycerol-3-phosphate O-acyltransferase | Glycerol 3-phosphate + H+ + fa1coa,Iso-C14:0 CoA Isotetradecanoyl-CoA -> 1-isotetradecanoyl-sn-glycerol 3-phosphate (12-methyl-tridecanoyl, iso-C14) + CoA | cytosol | 2.3.1.15 | SAA6159_RS06480 and SAA6159_RS05765 | -
isotetradecanoyl-1-acylglycerol-3-phosphate O-acyltransferase | 1-isotetradecanoyl-sn-glycerol 3-phosphate (12-methyl-tridecanoyl, iso-C14) + fa1coa,Iso-C14:0 CoA Isotetradecanoyl-CoA -> CoA + H+ + 1,2-diisotetradecanoyl-sn-glycerol 3-phosphate (12-methyl-tridecanoyl, iso-C14) | cytosol | 2.3.1.51 | SAA6159_RS08760 | -
isotetradecanoyl-phosphatidate cytidylyltransferase | CTP + H+ + 1,2-diisotetradecanoyl-sn-glycerol 3-phosphate (12-methyl-tridecanoyl, iso-C14) -> CDP-1,2-diisotetradecanoylglycerol (12-methyl-tridecanoyl, iso-C14) + Diphosphate | cytosol | 2.7.7.41 | SAA6159_RS05955 | -
isotetradecanoyl-CDPdiacylglycerolsn-glycerol-3-phosphate 3-phosphatidyltransferase | CDP-1,2-diisotetradecanoylglycerol (12-methyl-tridecanoyl, iso-C14) + Glycerol 3-phosphate -> CMP + H+ + Phosphatidylglycerophosphate (12-methyltridecanoyl, iso-C14) | cytosol | 2.7.8.5 | SAA6159_RS06065 | -
isopentadecanoyl-glycerol-3-phosphate O-acyltransferase | Glycerol 3-phosphate + H+ + fa3coa,Iso-C15:0 CoA Isopentadecanoyl-CoA -> 1-isopentadecanoyl-sn-glycerol 3-phosphate (13-methyl-tetradecanoyl, iso-C15) + CoA | cytosol | 2.3.1.15 | SAA6159_RS05765 and SAA6159_RS06480 | -
isopentadecanoyl-1-acylglycerol-3-phosphate O-acyltransferase | 1-isopentadecanoyl-sn-glycerol 3-phosphate (13-methyl-tetradecanoyl, iso-C15) + fa3coa,Iso-C15:0 CoA Isopentadecanoyl-CoA -> CoA + H+ + 1,2-diisopentadecanoyl-sn-glycerol 3-phosphate (13-methyl-tetradecanoyl, iso-C15) | cytosol | 2.3.1.51 | SAA6159_RS08760 | -
isopentadecanoyl-phosphatidate cytidylyltransferase | CTP + H+ + 1,2-diisopentadecanoyl-sn-glycerol 3-phosphate (13-methyl-tetradecanoyl, iso-C15) -> CDP-1,2-diisopentadecanoylglycerol (13-methyl-tetradecanoyl, iso-C15) + Diphosphate | cytosol | 2.7.7.41 | SAA6159_RS05955 | -
isopentadecanoyl-CDPdiacylglycerolsn-glycerol-3-phosphate 3-phosphatidyltransferase | CDP-1,2-diisopentadecanoylglycerol (13-methyl-tetradecanoyl, iso-C15) + Glycerol 3-phosphate -> CMP + H+ + Phosphatidylglycerophosphate (13-methyltetradecanoyl, iso-C15) | cytosol | 2.7.8.5 | SAA6159_RS06065 | -
isohexadecanoyl-glycerol-3-phosphate O-acyltransferase | Glycerol 3-phosphate + H+ + fa6coa,Iso-C16:0 CoA Isohexadecanoyl-CoA -> 1-isohexadecanoyl-sn-glycerol 3-phosphate (14-methyl-pentadecanoyl, iso-C16) + CoA | cytosol | 2.3.1.15 | SAA6159_RS06480 and SAA6159_RS05765 | -
isohexadecanoyl-1-acylglycerol-3-phosphate O-acyltransferase | 1-isohexadecanoyl-sn-glycerol 3-phosphate (14-methyl-pentadecanoyl, iso-C16) + fa6coa,Iso-C16:0 CoA Isohexadecanoyl-CoA -> CoA + H+ + 1,2-diisohexadecanoyl-sn-glycerol 3-phosphate (14-methyl-pentadecanoyl, iso-C16) | cytosol | 2.3.1.51 | SAA6159_RS08760 | -
isohexadecanoyl-phosphatidate cytidylyltransferase | CTP + H+ + 1,2-diisohexadecanoyl-sn-glycerol 3-phosphate (14-methyl-pentadecanoyl, iso-C16) -> CDP-1,2-diisohexadecanoylglycerol (14-methyl-pentadecanoyl, iso-C16) + Diphosphate | cytosol | 2.7.7.41 | SAA6159_RS05955 | -
isohexadecanoyl-CDPdiacylglycerolsn-glycerol-3-phosphate 3-phosphatidyltransferase | CDP-1,2-diisohexadecanoylglycerol (14-methyl-pentadecanoyl, iso-C16) + Glycerol 3-phosphate -> CMP + H+ + Phosphatidylglycerophosphate (14-methylpentadecanoyl, iso-C16) | cytosol | 2.7.8.5 | SAA6159_RS06065 | -
isoheptadecanoyl-glycerol-3-phosphate O-acyltransferase | Glycerol 3-phosphate + fa11coa, Iso-C17:0 CoA Isoheptadecanoyl-CoA -> 1-isoheptadecanoyl-sn-glycerol 3-phosphate (15-methyl-hexadecanoyl, iso-C17) + CoA | cytosol | 2.3.1.15 | SAA6159_RS06480 and SAA6159_RS05765 | -
isoheptadecanoyl-1-acylglycerol-3-phosphate O-acyltransferase | 1-isoheptadecanoyl-sn-glycerol 3-phosphate (15-methyl-hexadecanoyl, iso-C17) + fa11coa, Iso-C17:0 CoA Isoheptadecanoyl-CoA -> CoA + 1,2-diisoheptadecanoyl-sn-glycerol 3-phosphate (15-methyl-hexadecanoyl, iso-C17) | cytosol | 2.3.1.51 | SAA6159_RS08760 | -
isoheptadecanoyl-phosphatidate cytidylyltransferase | CTP + H+ + 1,2-diisoheptadecanoyl-sn-glycerol 3-phosphate (15-methyl-hexadecanoyl, iso-C17) -> CDP-1,2-diisoheptadecanoylglycerol (15-methyl-hexadecanoyl, iso-C17) + Diphosphate | cytosol | 2.7.7.41 | SAA6159_RS05955 | -
isoheptadecanoyl-CDPdiacylglycerolsn-glycerol-3-phosphate 3-phosphatidyltransferase | CDP-1,2-diisoheptadecanoylglycerol (15-methyl-hexadecanoyl, iso-C17) + Glycerol 3-phosphate -> CMP + H+ + Phosphatidylglycerophosphate (15-methyl-hexadecanoyl, iso-C17) | cytosol | 2.7.8.5 | SAA6159_RS06065 | -
isoheptadecanoyl-Phosphatidylglycerophosphate phosphohydrolase | H2O + Phosphatidylglycerophosphate (15-methyl-hexadecanoyl, iso-C17) -> Phosphatidylglycerol (15-methyl-hexadecanoyl, iso-C17) + phosphate | cytosol | 3.1.3.27 | - | -
isoheptadecanoyl-CDPdiacylglycerol-serine O-phosphatidyltransferase | CDP-1,2-diisoheptadecanoylglycerol (15-methyl-hexadecanoyl, iso-C17) + L-serine -> CMP + H+ + Phosphatidylserine (15-methyl-hexadecanoyl, iso-C17) | cytosol | 2.7.8.8 | - | -
isoheptadecanoyl-phosphatidylserine decarboxylase | H+ + Phosphatidylserine (15-methyl-hexadecanoyl, iso-C17) -> CO2 + Phosphatidylethanolamine (15-methyl-hexadecanoyl, iso-C17) | cytosol | 4.1.1.65 | - | -
isoheptadecanoyl-phosphatidic acid phosphatase | H2O + 1,2-diisoheptadecanoyl-sn-glycerol 3-phosphate (15-methyl-hexadecanoyl, iso-C17) -> 1,2-Diisoheptadecanoyl-sn-glycerol + phosphate | cytosol | 3.1.3.4 | - | -
isoheptadecanoyl-Diacylglycerol kinase | 1,2-Diisoheptadecanoyl-sn-glycerol + ATP -> ADP + H+ + 1,2-diisoheptadecanoyl-sn-glycerol 3-phosphate (15-methyl-hexadecanoyl, iso-C17) | cytosol | 2.7.1.107 | SAA6159_RS07975 | -
glycerol-3-phosphate cytidylyltransferase | CTP + Glycerol 3-phosphate + H+ -> CDPglycerol + Diphosphate | cytosol | 2.7.7.39 | SAA6159_RS03150 | -
Glycerol-3-Phosphate Dehydrogenase (NAD) | Glycerol 3-phosphate + NAD+ <-> Dihydroxyacetone phosphate + H+ + NADH | cytosol | 1.1.1.94 | SAA6159_RS07110 | -
Alkaline Phosphatase | Dihydroxyacetone phosphate + H2O -> glycerone + phosphate | cytosol | 3.1.3.1 | SAA6159_RS13730 | -
glycerol-3-phosphate dehydrogenase (NADP) | Glycerol 3-phosphate + NADP+ -> Dihydroxyacetone phosphate + H+ + NADPH | cytosol | 1.1.1.94 | SAA6159_RS07110 | -
glycerol-3-phosphate dehydrogenase (ubiquinone-8) | Glycerol 3-phosphate + Ubiquinone-8 -> Dihydroxyacetone phosphate + Ubiquinol-8 | cytosol | 1.1.99.5 | SAA6159_RS06150 | -
glycerol-3-phosphate dehydrogenase (menaquinone-8) | Glycerol 3-phosphate + Menaquinone 8 -> Dihydroxyacetone phosphate + Menaquinol 8 | cytosol | 1.1.99.5 | SAA6159_RS06150 | -
glycerol-3-phosphate dehydrogenase (demethylmenaquinone-8) | 2-Demethylmenaquinone 8 + Glycerol 3-phosphate -> 2-Demethylmenaquinol 8 + Dihydroxyacetone phosphate | cytosol | 1.1.99.5 | SAA6159_RS06150 | -
glycerol 3 phosphate dehydrogenase FAD irreversible | FAD + Glycerol 3-phosphate -> Dihydroxyacetone phosphate + FADH2 | cytosol | - | SAA6159_RS06150 | -
Phosphatidylserine syntase (n-C18:0) | CDP-1,2-dioctadecanoylglycerol + L-serine -> CMP + H+ + phosphatidylserine (dioctadecanoyl, n-C18:0) | cytosol | 2.7.8.8 | - | -
Phosphatidylserine decarboxylase (n-C18:0) | H+ + phosphatidylserine (dioctadecanoyl, n-C18:0) -> CO2 + phosphatidylethanolamine (dioctadecanoyl, n-C18:0) | cytosol | 4.1.1.65 | - | -
anteisopentadecanoyl-UDP-glucosyltransferase (monoglucosyl) | 1,2-Dianteisopentadecanoyl-sn-glycerol + UDPglucose <-> H+ + Monoglucosyl-1,2 dianteisopentadecanoylglycerol + UDP | cytosol | - | SAA6159_RS04625 | -
anteisopentadecanoyl-UDP-glucosyltransferase (diglucosyl) | Monoglucosyl-1,2 dianteisopentadecanoylglycerol + UDPglucose <-> Diglucosyl-1,2 dianteisopentadecanoylglycerol + H+ + UDP | cytosol | - | SAA6159_RS04625 | -
apolipoprotein N acyl transferase | Acetyl-CoA + H2O + 2,3,4,5-Tetrahydrodipicolinate <-> N Acetyl L 2 amino 6 oxopimelate + CoA | cytosol | 2.3.1.- | 869816.3.953.peg | -
6-carboxyhexanoate-CoA ligase | ATP + CoA + Pimelate -> AMP + Pimeloyl-CoA + Diphosphate | cytosol | 6.2.1.14 | - | -
diacylglycerol kinase (n-C12:0) | 1,2-Diacyl-sn-glycerol (didodecanoyl, n-C12:0) + ATP -> ADP + H+ + 1,2-didodecanoyl-sn-glycerol 3-phosphate | cytosol | 2.7.1.107 | SAA6159_RS07975 | -
diacylglycerol kinase (n-C14:0) | 1,2-Diacyl-sn-glycerol (ditetradecanoyl, n-C14:0) + ATP -> ADP + H+ + 1,2-ditetradecanoyl-sn-glycerol 3-phosphate | cytosol | 2.7.1.107 | SAA6159_RS07975 | -
diacylglycerol kinase (n-C14:1) | 1,2-Diacyl-sn-glycerol (ditetradec-7-enoyl, n-C14:1) + ATP -> ADP + H+ + 1,2-ditetradec-7-enoyl-sn-glycerol 3-phosphate | cytosol | 2.7.1.107 | SAA6159_RS07975 | -
diacylglycerol kinase (n-C16:0) | 1,2-Diacyl-sn-glycerol (dihexadecanoyl, n-C16:0) + ATP -> ADP + H+ + 1,2-dihexadecanoyl-sn-glycerol 3-phosphate | cytosol | 2.7.1.107 | SAA6159_RS07975 | -
diacylglycerol kinase (n-C16:1) | 1,2-Diacyl-sn-glycerol (dihexadec-9-enoyl, n-C16:1) + ATP -> ADP + H+ + 1,2-dihexadec-9-enoyl-sn-glycerol 3-phosphate | cytosol | 2.7.1.107 | SAA6159_RS07975 | -
diacylglycerol kinase (n-C18:1) | 1,2-Diacyl-sn-glycerol (dioctadec-11-enoyl, n-C18:1) + ATP -> ADP + H+ + 1,2-dioctadec-11-enoyl-sn-glycerol 3-phosphate | cytosol | 2.7.1.107 | SAA6159_RS07975 | -
Glycerophosphodiester Phosphodiesterase (Glycerophosphocholine) | sn-Glycero-3-phosphocholine + H2O -> Choline + Glycerol 3-phosphate + H+ | cytosol | 3.1.4.2, 3.1.4.46 | (SAA6159_RS08725 or SAA6159_RS00155 or SAA6159_RS05180) or (SAA6159_RS04350 or SAA6159_RS01030) | -
anteisopentadecanoyl-Diacylglycerol kinase | 1,2-Dianteisopentadecanoyl-sn-glycerol + ATP -> ADP + H+ + 1,2-dianteisopentadecanoyl-sn-glycerol 3-phosphate (12-methyl-tetradecanoyl, anteiso-C15) | cytosol | 2.7.1.107 | SAA6159_RS07975 | -
isohexadecanoyl-Diacylglycerol kinase | 1,2-Diisohexadecanoyl-sn-glycerol + ATP -> ADP + H+ + 1,2-diisohexadecanoyl-sn-glycerol 3-phosphate (14-methyl-pentadecanoyl, iso-C16) | cytosol | 2.7.1.107 | SAA6159_RS07975 | -
isopentadecanoyl-Diacylglycerol kinase | 1,2-Diisopentadecanoyl-sn-glycerol + ATP -> ADP + H+ + 1,2-diisopentadecanoyl-sn-glycerol 3-phosphate (13-methyl-tetradecanoyl, iso-C15) | cytosol | 2.7.1.107 | SAA6159_RS07975 | -
isotetradecanoyl-Diacylglycerol kinase | 1,2-Diisotetradecanoyl-sn-glycerol + ATP -> ADP + H+ + 1,2-diisotetradecanoyl-sn-glycerol 3-phosphate (12-methyl-tridecanoyl, iso-C14) | cytosol | 2.7.1.107 | SAA6159_RS07975 | -
Lysophospholipase L1 (2-acylglycerophosphoethanolamine, n-C12:0) | 1-Acyl-sn-glycero-3-phosphoethanolamine (n-C12:0) + H2O -> laurate + sn-Glycero-3-phosphoethanolamine + H+ | cytosol | 3.1.1.5 | SAA6159_RS08960 or SAA6159_RS06155 | -
Glycerophosphodiester phosphodiesterase (Glycerophosphoethanolamine) | sn-Glycero-3-phosphoethanolamine + H2O -> Ethanolamine + Glycerol 3-phosphate + H+ | cytosol | 3.1.4.46 | (SAA6159_RS05180 or SAA6159_RS00155 or SAA6159_RS08725) or (SAA6159_RS04350 or SAA6159_RS01030) | -
Lysophospholipase L1 (2-acylglycerophosphoethanolamine, n-C14:0) | 1-Acyl-sn-glycero-3-phosphoethanolamine (n-C14:0) + H2O -> sn-Glycero-3-phosphoethanolamine + H+ + tetradecanoate (n-C14:0) | cytosol | 3.1.1.5 | SAA6159_RS08960 or SAA6159_RS06155 | -
Lysophospholipase L1 (2-acylglycerophosphoethanolamine, n-C14:1) | 1-Acyl-sn-glycero-3-phosphoethanolamine (n-C14:1) + H2O -> sn-Glycero-3-phosphoethanolamine + H+ + tetradecenoate (n-C14:1) | cytosol | 3.1.1.5 | SAA6159_RS06155 or SAA6159_RS08960 | -
Lysophospholipase L1 (2-acylglycerophosphoethanolamine, n-C16:0) | 1-Acyl-sn-glycero-3-phosphoethanolamine (n-C16:0) + H2O -> sn-Glycero-3-phosphoethanolamine + H+ + Hexadecanoate (n-C16:0) | cytosol | 3.1.1.5 | SAA6159_RS06155 or SAA6159_RS08960 | -
Lysophospholipase L1 (2-acylglycerophosphoethanolamine, n-C16:1) | 1-Acyl-sn-glycero-3-phosphoethanolamine (n-C16:1) + H2O -> sn-Glycero-3-phosphoethanolamine + H+ + Hexadecenoate (n-C16:1) | cytosol | 3.1.1.5 | SAA6159_RS08960 or SAA6159_RS06155 | -
Lysophospholipase L1 (2-acylglycerophosphoethanolamine, n-C18:0) | 1-Acyl-sn-glycero-3-phosphoethanolamine (n-C18:0) + H2O -> sn-Glycero-3-phosphoethanolamine + H+ + octadecanoate (n-C18:0) | cytosol | 3.1.1.5 | SAA6159_RS08960 or SAA6159_RS06155 | -
Lysophospholipase L1 (2-acylglycerophosphoethanolamine, n-C18:1) | 1-Acyl-sn-glycero-3-phosphoethanolamine (n-C18:1) + H2O -> sn-Glycero-3-phosphoethanolamine + H+ + octadecenoate (n-C18:1) | cytosol | 3.1.1.5 | SAA6159_RS08960 or SAA6159_RS06155 | -
Lysophospholipase L1 (2-acylglycerophosphoglycerol, n-C12:0) | 1-Acyl-sn-glycero-3-phosphoglycerol (n-C12:0) + H2O -> laurate + Glycerophosphoglycerol + H+ | cytosol | 3.1.1.5 | SAA6159_RS08960 or SAA6159_RS06155 | -
Glycerophosphodiester phosphodiesterase (Glycerophosphoglycerol) | Glycerophosphoglycerol + H2O -> Glycerol 3-phosphate + Glycerol + H+ | cytosol | 3.1.4.46 | (SAA6159_RS08725 or SAA6159_RS05180 or SAA6159_RS00155) or (SAA6159_RS04350 or SAA6159_RS01030) | -
Lysophospholipase L1 (2-acylglycerophosphoglycerol, n-C14:0) | 1-Acyl-sn-glycero-3-phosphoglycerol (n-C14:0) + H2O -> Glycerophosphoglycerol + H+ + tetradecanoate (n-C14:0) | cytosol | 3.1.1.5 | SAA6159_RS06155 or SAA6159_RS08960 | -
Lysophospholipase L1 (2-acylglycerophosphoglycerol, n-C14:1) | 1-Acyl-sn-glycero-3-phosphoglycerol (n-C14:1) + H2O -> Glycerophosphoglycerol + H+ + tetradecenoate (n-C14:1) | cytosol | 3.1.1.5 | SAA6159_RS08960 or SAA6159_RS06155 | -
Lysophospholipase L1 (2-acylglycerophosphoglycerol, n-C16:0) | 1-Acyl-sn-glycero-3-phosphoglycerol (n-C16:0) + H2O -> Glycerophosphoglycerol + H+ + Hexadecanoate (n-C16:0) | cytosol | 3.1.1.5 | SAA6159_RS06155 or SAA6159_RS08960 | -
Lysophospholipase L1 (2-acylglycerophosphoglycerol, n-C16:1) | 1-Acyl-sn-glycero-3-phosphoglycerol (n-C16:1) + H2O -> Glycerophosphoglycerol + H+ + Hexadecenoate (n-C16:1) | cytosol | 3.1.1.5 | SAA6159_RS08960 or SAA6159_RS06155 | -
Lysophospholipase L1 (2-acylglycerophosphoglycerol, n-C18:0) | 1-Acyl-sn-glycero-3-phosphoglycerol (n-C18:0) + H2O -> Glycerophosphoglycerol + H+ + octadecanoate (n-C18:0) | cytosol | 3.1.1.5 | SAA6159_RS06155 or SAA6159_RS08960 | -
Lysophospholipase L1 (2-acylglycerophosphoglycerol, n-C18:1) | 1-Acyl-sn-glycero-3-phosphoglycerol (n-C18:1) + H2O -> Glycerophosphoglycerol + H+ + octadecenoate (n-C18:1) | cytosol | 3.1.1.5 | SAA6159_RS06155 or SAA6159_RS08960 | -
Lysophospholipase L2 (2-acylglycerophosphotidate, n-C12:0) | 2-dodecanoyl-sn-glycerol 3-phosphate + H2O -> laurate + Glycerol 3-phosphate + 2 H+ | cytosol | 3.1.1.5 | SAA6159_RS08960 or SAA6159_RS06155 | -
Lysophospholipase L2 (2-acylglycerophosphotidate, n-C14:0) | 2-tetradecanoyl-sn-glycerol 3-phosphate + H2O -> Glycerol 3-phosphate + 2 H+ + tetradecanoate (n-C14:0) | cytosol | 3.1.1.5 | SAA6159_RS08960 or SAA6159_RS06155 | -
Lysophospholipase L2 (2-acylglycerophosphotidate, n-C14:1) | 2-tetradec-7-enoyl-sn-glycerol 3-phosphate + H2O -> Glycerol 3-phosphate + 2 H+ + tetradecenoate (n-C14:1) | cytosol | 3.1.1.5 | SAA6159_RS06155 or SAA6159_RS08960 | -
Lysophospholipase L2 (2-acylglycerophosphotidate, n-C16:0) | 2-hexadecanoyl-sn-glycerol 3-phosphate + H2O -> Glycerol 3-phosphate + 2 H+ + Hexadecanoate (n-C16:0) | cytosol | 3.1.1.5 | SAA6159_RS08960 or SAA6159_RS06155 | -
Lysophospholipase L2 (2-acylglycerophosphotidate, n-C16:1) | 2-hexadec-9-enoyl-sn-glycerol 3-phosphate + H2O -> Glycerol 3-phosphate + 2 H+ + Hexadecenoate (n-C16:1) | cytosol | 3.1.1.5 | SAA6159_RS06155 or SAA6159_RS08960 | -
Lysophospholipase L2 (2-acylglycerophosphotidate, n-C18:0) | 2-octadecanoyl-sn-glycerol 3-phosphate + H2O -> Glycerol 3-phosphate + 2 H+ + octadecanoate (n-C18:0) | cytosol | 3.1.1.5 | SAA6159_RS06155 or SAA6159_RS08960 | -
Lysophospholipase L2 (2-acylglycerophosphotidate, n-C18:1) | 2-octadec-11-enoyl-sn-glycerol 3-phosphate + H2O -> Glycerol 3-phosphate + 2 H+ + octadecenoate (n-C18:1) | cytosol | 3.1.1.5 | SAA6159_RS08960 or SAA6159_RS06155 | -
Lysophospholipase L2 (2-acylglycerophosphoethanolamine, n-C12:0) | 2-Acyl-sn-glycero-3-phosphoethanolamine (n-C12:0) + H2O -> laurate + sn-Glycero-3-phosphoethanolamine + H+ | cytosol | 3.1.1.5 | SAA6159_RS08960 or SAA6159_RS06155 | -
Lysophospholipase L2 (2-acylglycerophosphoethanolamine, n-C14:0) | 2-Acyl-sn-glycero-3-phosphoethanolamine (n-C14:0) + H2O -> sn-Glycero-3-phosphoethanolamine + H+ + tetradecanoate (n-C14:0) | cytosol | 3.1.1.5 | SAA6159_RS06155 or SAA6159_RS08960 | -
Lysophospholipase L2 (2-acylglycerophosphoethanolamine, n-C14:1) | 2-Acyl-sn-glycero-3-phosphoethanolamine (n-C14:1) + H2O -> sn-Glycero-3-phosphoethanolamine + H+ + tetradecenoate (n-C14:1) | cytosol | 3.1.1.5 | SAA6159_RS08960 or SAA6159_RS06155 | -
Lysophospholipase L2 (2-acylglycerophosphoethanolamine, n-C16:0) | 2-Acyl-sn-glycero-3-phosphoethanolamine (n-C16:0) + H2O -> sn-Glycero-3-phosphoethanolamine + H+ + Hexadecanoate (n-C16:0) | cytosol | 3.1.1.5 | SAA6159_RS08960 or SAA6159_RS06155 | -
Lysophospholipase L2 (2-acylglycerophosphoethanolamine, n-C16:1) | 2-Acyl-sn-glycero-3-phosphoethanolamine (n-C16:1) + H2O -> sn-Glycero-3-phosphoethanolamine + H+ + Hexadecenoate (n-C16:1) | cytosol | 3.1.1.5 | SAA6159_RS06155 or SAA6159_RS08960 | -
Lysophospholipase L2 (2-acylglycerophosphoethanolamine, n-C18:0) | 2-Acyl-sn-glycero-3-phosphoethanolamine (n-C18:0) + H2O -> sn-Glycero-3-phosphoethanolamine + H+ + octadecanoate (n-C18:0) | cytosol | 3.1.1.5 | SAA6159_RS08960 or SAA6159_RS06155 | -
Lysophospholipase L2 (2-acylglycerophosphoethanolamine, n-C18:1) | 2-Acyl-sn-glycero-3-phosphoethanolamine (n-C18:1) + H2O -> sn-Glycero-3-phosphoethanolamine + H+ + octadecenoate (n-C18:1) | cytosol | 3.1.1.5 | SAA6159_RS08960 or SAA6159_RS06155 | -
Lysophospholipase L2 (2-acylglycerophosphoglycerol, n-C12:0) | 2-Acyl-sn-glycero-3-phosphoglycerol (n-C12:0) + H2O -> laurate + Glycerophosphoglycerol + H+ | cytosol | 3.1.1.5 | SAA6159_RS06155 or SAA6159_RS08960 | -
Lysophospholipase L2 (2-acylglycerophosphoglycerol, n-C14:0) | 2-Acyl-sn-glycero-3-phosphoglycerol (n-C14:0) + H2O -> Glycerophosphoglycerol + H+ + tetradecanoate (n-C14:0) | cytosol | 3.1.1.5 | SAA6159_RS06155 or SAA6159_RS08960 | -
Lysophospholipase L2 (2-acylglycerophosphoglycerol, n-C14:1) | 2-Acyl-sn-glycero-3-phosphoglycerol (n-C14:1) + H2O -> Glycerophosphoglycerol + H+ + tetradecenoate (n-C14:1) | cytosol | 3.1.1.5 | SAA6159_RS08960 or SAA6159_RS06155 | -
Lysophospholipase L2 (2-acylglycerophosphoglycerol, n-C16:0) | 2-Acyl-sn-glycero-3-phosphoglycerol (n-C16:0) + H2O -> Glycerophosphoglycerol + H+ + Hexadecanoate (n-C16:0) | cytosol | 3.1.1.5 | SAA6159_RS06155 or SAA6159_RS08960 | -
Lysophospholipase L2 (2-acylglycerophosphoglycerol, n-C16:1) | 2-Acyl-sn-glycero-3-phosphoglycerol (n-C16:1) + H2O -> Glycerophosphoglycerol + H+ + Hexadecenoate (n-C16:1) | cytosol | 3.1.1.5 | SAA6159_RS06155 or SAA6159_RS08960 | -
Lysophospholipase L2 (2-acylglycerophosphoglycerol, n-C18:0) | 2-Acyl-sn-glycero-3-phosphoglycerol (n-C18:0) + H2O -> Glycerophosphoglycerol + H+ + octadecanoate (n-C18:0) | cytosol | 3.1.1.5 | SAA6159_RS06155 or SAA6159_RS08960 | -
Lysophospholipase L2 (2-acylglycerophosphoglycerol, n-C18:1) | 2-Acyl-sn-glycero-3-phosphoglycerol (n-C18:1) + H2O -> Glycerophosphoglycerol + H+ + octadecenoate (n-C18:1) | cytosol | 3.1.1.5 | SAA6159_RS08960 or SAA6159_RS06155 | -

Genes: SAA6159_RS05770, SAA6159_RS08760, SAA6159_RS04625, SAA6159_RS13730, 869816.3.953.peg, SAA6159_RS10800, SAA6159_RS06295, SAA6159_RS07975, SAA6159_RS05955, SAA6159_RS06480, SAA6159_RS05765, SAA6159_RS03150, SAA6159_RS07110, SAA6159_RS06150, SAA6159_RS06145, SAA6159_RS08725, SAA6159_RS00155, SAA6159_RS05180, SAA6159_RS04350, SAA6159_RS01030, SAA6159_RS06155, SAA6159_RS08960, SAA6159_RS06065

Subsystem: Glycerophospholipid metabolism